Terpenoid backbone biosynthesis in Klebsiella pneumoniae subsp pneumoniae KPNIH17
Subsystem of AGORA2 Klebsiella pneumoniae subsp pneumoniae KPNIH17, a genome-scale metabolic model of Klebsiella pneumoniae subsp pneumoniae KPNIH17, version 2.01. It holds 19 reactions and 18 genes.
Reactions are grouped by the subsystem they have in other AGORA2 strains.

- Glyceraldehyde 3-phosphate + H+ + Pyruvate -> CO2 + 1-deoxy-D-xylulose 5-phosphate in the cytoplasm. 1-deoxy-D-xylulose 5-phosphate synthase (EC 4.1.3.37), encoded by 1128951.3.1169.peg. MetaNetX MNXR55306.
- 1-deoxy-D-xylulose 5-phosphate + H+ + NADPH <-> 2-C-methyl-D-erythritol 4-phosphate + NADP+ in the cytoplasm. 1-deoxy-D-xylulose reductoisomerase, reversible (EC 1.1.1.267), encoded by KPNIH17_RS07060 or WP_002889310.1. MetaNetX MNXR1818.
- 2-C-methyl-D-erythritol 4-phosphate + CTP + H+ -> 4-(cytidine 5-diphospho)-2-C-methyl-D-erythritol + Diphosphate in the cytoplasm. 2-C-methyl-D-erythritol 4-phosphate cytidylyltransferase (EC 2.7.7.60), encoded by KPNIH17_RS19945 or WP_004151063.1. MetaNetX MNXR69431.
- 4-(cytidine 5-diphospho)-2-C-methyl-D-erythritol + ATP -> 2-phospho-4-(cytidine 5-diphospho)-2-C-methyl-D-erythritol + ADP + H+ in the cytoplasm. 4-(cytidine 5-diphospho)-2-C-methyl-D-erythritol kinase (EC 2.7.1.148), encoded by KPNIH17_RS13345. MetaNetX MNXR1102.
- 2-phospho-4-(cytidine 5-diphospho)-2-C-methyl-D-erythritol -> 2-C-methyl-D-erythritol 2,4-cyclodiphosphate + CMP in the cytoplasm. 2-C-methyl-D-erythritol 2,4-cyclodiphosphate synthase (EC 4.6.1.12), encoded by WP_002915113.1 or KPNIH17_RS19950. MetaNetX MNXR3474.
- 2-C-methyl-D-erythritol 2,4-cyclodiphosphate + NADH -> 1-hydroxy-2-methyl-2-(E)-butenyl 4-diphosphate + H2O + NAD+ in the cytoplasm. 2C-methyl-D-erythritol 2,4 cyclodiphosphate dehydratase (EC 1.17.7.1), encoded by KPNIH17_RS06715. MetaNetX MNXR55700.
- 1-hydroxy-2-methyl-2-(E)-butenyl 4-diphosphate + H+ + NADH -> Dimethylallyl diphosphate + H2O + NAD+ in the cytoplasm. 1-hydroxy-2-methyl-2-(E)-butenyl 4-diphosphate reductase (dmpp) (EC 1.17.1.2), encoded by KPNIH17_RS18990 or WP_002887979.1. MetaNetX MNXR68731.
- Aspulvinone E + 2 Dimethylallyl diphosphate <-> Aspulvinone H + 2 Diphosphate in the cytoplasm. Dimethylallyl-diphosphate:aspulvinone-E dimethylallyltransferase, encoded by KPNIH17_RS10895.
- 1-hydroxy-2-methyl-2-(E)-butenyl 4-diphosphate + H+ + NADPH <-> Dimethylallyl diphosphate + H2O + NADP+ in the cytoplasm. 4-hydroxy-3-methylbut-2-enyl diphosphate reductase (NADP), reversible (EC 1.17.1.2), encoded by WP_002887979.1 or KPNIH17_RS18990. MetaNetX MNXR71767.
- Dimethylallyl diphosphate + Leachianone G <-> Diphosphate + Sophoraflavanone G in the cytoplasm. dimethylallyl-diphosphate:leachianone-G 2-dimethylallyltransferase, encoded by KPNIH17_RS12130.
- Dimethylallyl diphosphate + Naringenin <-> Flavaprenin + Diphosphate in the cytoplasm. dimethylallyl-diphosphate:naringenin 8-dimethylallyltransferase, encoded by WP_002882914.1 or KPNIH17_RS08345.
- 1-hydroxy-2-methyl-2-(E)-butenyl 4-diphosphate + H+ + NADH -> H2O + Isopentenyl diphosphate + NAD+ in the cytoplasm. 1-hydroxy-2-methyl-2-(E)-butenyl 4-diphosphate reductase (ipdp) (EC 1.17.1.2), encoded by WP_002887979.1 or KPNIH17_RS18990. MetaNetX MNXR55660.
- 2-trans,6-trans,10-trans-geranylgeranyl diphosphate(3-) + Isopentenyl diphosphate -> all-trans-Pentaprenyl diphosphate + Diphosphate in the cytoplasm. geranylgeranyltranstransferase (EC 2.5.1.81), encoded by WP_002918380.1 or KPNIH17_RS23180. MetaNetX MNXR71442.
- Isopentenyl diphosphate + all-trans-Pentaprenyl diphosphate -> all-trans-Hexaprenyl diphosphate + Diphosphate in the cytoplasm. trans-pentaprenyltranstransferase (EC 2.5.1.90), encoded by KPNIH17_RS23180 or WP_002918380.1. MetaNetX MNXR74519.
- all-trans-Hexaprenyl diphosphate + Isopentenyl diphosphate -> all-trans-Heptaprenyl diphosphate + Diphosphate in the cytoplasm. trans-hexaprenyltranstransferase (EC 2.5.1.30), encoded by KPNIH17_RS23180 or WP_002918380.1. MetaNetX MNXR69238.
- all-trans-Heptaprenyl diphosphate + Isopentenyl diphosphate -> all-trans-Octaprenyl diphosphate + Diphosphate in the cytoplasm. all-trans-Heptaprenyltransferase (EC 2.5.1.90), encoded by WP_002918380.1 or KPNIH17_RS23180. MetaNetX MNXR74518.
- 1-hydroxy-2-methyl-2-(E)-butenyl 4-diphosphate + H+ + NADPH -> H2O + Isopentenyl diphosphate + NADP+ in the cytoplasm. isopentenyl-diphosphateNAD(P)+ oxidoreductase (EC 1.17.1.2), encoded by KPNIH17_RS18990 or WP_002887979.1. MetaNetX MNXR57060.
- H2O + O2 + Prenyl-L-cysteine -> L-cysteine + Hydrogen peroxide + Prenal in the cytoplasm. S-prenyl-L-cysteine:oxygen oxidoreductase, encoded by WP_002886721.1.
- 4-hydroxybenzoate + all-trans-Nonaprenyl diphosphate; solanesyl diphosphate <-> Nonaprenyl-4-hydroxybenzoate + Diphosphate in the cytoplasm. solanesyl-diphosphate:4-hydroxybenzoate nonaprenyltransferase, encoded by KPNIH17_RS10895.

Genes: KPNIH17_RS13345, KPNIH17_RS10895, KPNIH17_RS18990, WP_002887979.1, KPNIH17_RS07060, WP_002889310.1, 1128951.3.1169.peg, WP_002918380.1, KPNIH17_RS23180, KPNIH17_RS12130, KPNIH17_RS06715, WP_002915113.1, KPNIH17_RS19950, KPNIH17_RS19945, WP_004151063.1, WP_002882914.1, KPNIH17_RS08345, WP_002886721.1